ethylene glycol degradation in an organism or community that the file does not name
Subsystem of BP (cumbof/muODE), a genome-scale metabolic model of an organism or community that the file does not name. It holds 4 reactions and 1 gene.

1. 1,2-Ethanediol:NAD+ oxidoreductase (rxn01305_c0), EC 1.1.1.77
   NAD + 1,2-Ethanediol ⇌ H+ + NADH + Glycolaldehyde  (cytosol)
   Genes: ABXX02000001_1_194

2. Propane-1,2-diol:NAD+ oxidoreductase (rxn01615_c0), EC 1.1.1.77
   NAD + 1,2-Propanediol ⇌ H+ + NADH + L-Lactaldehyde  (cytosol)
   Genes: ABXX02000001_1_194

3. (S)-Propane-1,2-diol:NAD+ oxidoreductase (rxn15317_c0), EC 1.1.1.77
   NAD + (2S)-propane-1,2-diol ⇌ H+ + NADH + L-Lactaldehyde  (cytosol)
   Genes: ABXX02000001_1_194

4. (R)-Propane-1,2-diol:NAD+ oxidoreductase (rxn02209_c0), EC 1.1.1.77
   NAD + (R)-1,2-Propanediol ⇌ H+ + NADH + D-Lactaldehyde  (cytosol)
   Genes: ABXX02000001_1_194